Cysteine and methionine metabolism - Helicobacter pylori Cuz20
KEGG pathway hpu00270
Organism: Helicobacter pylori Cuz20 (Prokaryotes > Bacteria > Campylobacterota > Helicobacter)
Projected from a reference pathway through KEGG orthologs, so not all of it need apply to this organism.
Class: Metabolism > Amino acid metabolism

Cysteine and methionine are sulfur-containing amino acids. Cysteine is synthesized from serine through different pathways in different organism groups. In bacteria and plants, cysteine is converted from serine (via acetylserine) by transfer of hydrogen sulfide. In animals, methionine-derived homocysteine is used as sulfur source and its condensation product with serine (cystathionine) is converted to cysteine. Cysteine is metabolized to pyruvate in multiple routes. Methionine is an essential amino acid, which animals cannot synthesize. In bacteria and plants, methionine is synthesized from aspartate. S-Adenosylmethionine (SAM), synthesized from methionine and ATP, is a methyl group donor in many important transfer reactions including DNA methylation for regulation of gene expression. SAM may also be used to regenerate methionine in the methionine salvage pathway.

## Cysteine biosynthesis, serine => cysteine (module M00021, complete in this genome)
1. L-Serine <=> O-Acetyl-L-serine. L-Serine + Acetyl-CoA <=> O-Acetyl-L-serine + CoA (R00586, EC 2.3.1.30). Catalysed by serine O-acetyltransferase: HPCU_06170.
2. O-Acetyl-L-serine + Hydrogen sulfide => L-Cysteine. O-Acetyl-L-serine + Hydrogen sulfide <=> L-Cysteine + Acetate (R00897, EC 2.5.1.47). Catalysed by cysteine synthase: HPCU_00505.

## Methionine biosynthesis, aspartate => homoserine => methionine (module M00017, partly present)
1. L-Aspartate => 4-Phospho-L-aspartate. ATP + L-Aspartate <=> ADP + 4-Phospho-L-aspartate (R00480, EC 2.7.2.4). Catalysed by aspartate kinase: HPCU_06250.
2. 4-Phospho-L-aspartate => L-Aspartate 4-semialdehyde. L-Aspartate 4-semialdehyde + Orthophosphate + NADP+ <=> 4-Phospho-L-aspartate + NADPH + H+ (R02291, EC 1.2.1.11). Catalysed by aspartate-semialdehyde dehydrogenase: HPCU_06060.
3. L-Aspartate 4-semialdehyde <=> L-Homoserine. L-Homoserine + NAD+ <=> L-Aspartate 4-semialdehyde + NADH + H+ (R01773, EC 1.1.1.3). Catalysed by homoserine dehydrogenase: HPCU_04350. Alternatively: L-Homoserine + NADP+ <=> L-Aspartate 4-semialdehyde + NADPH + H+ (R01775, EC 1.1.1.3). Catalysed by homoserine dehydrogenase: HPCU_04350.
4. L-Homoserine <=> O-Succinyl-L-homoserine. Reaction R01777. No gene is listed for this step.
5. O-Succinyl-L-homoserine => L-Cystathionine. Reaction R03260. No gene is listed for this step.
6. From the product of step 3: L-Homoserine => O-Phospho-L-homoserine. ATP + L-Homoserine <=> ADP + O-Phospho-L-homoserine (R01771, EC 2.7.1.39). Catalysed by homoserine kinase: HPCU_02320.
7. O-Phospho-L-homoserine => L-Cystathionine. Reaction R13363. No gene is listed for this step.
8. L-Cystathionine => L-Homocysteine. L-Cystathionine + H2O <=> L-Homocysteine + Ammonia + Pyruvate (R01286, EC 4.4.1.13). Catalysed by cysteine-S-conjugate beta-lyase: HPCU_00500.
9. L-Homocysteine => L-Methionine. Reaction R00946 or R04405. No gene is listed for this step.

## Methionine degradation (module M00035, partly present)
1. L-Methionine => S-Adenosyl-L-methionine. Orthophosphate + Diphosphate + S-Adenosyl-L-methionine <=> ATP + L-Methionine + H2O (R00177, EC 2.5.1.6). Catalysed by S-adenosylmethionine synthetase: HPCU_01115.
2. S-Adenosyl-L-methionine => S-Adenosyl-L-homocysteine. S-Adenosyl-L-methionine + DNA cytosine <=> S-Adenosyl-L-homocysteine + 5-Methylcytosine in DNA (R04858, EC 2.1.1.37). Catalysed by DNA (cytosine-5)-methyltransferase 1: HPCU_02270, HPCU_02095, HPCU_05685, HPCU_07850, HPCU_00225.
3. S-Adenosyl-L-homocysteine => L-Homocysteine. Reaction R00192. No gene is listed for this step.
4. L-Serine + L-Homocysteine => L-Cystathionine. Reaction R01290. No gene is listed for this step.

## Further reactions
S-Adenosylmethioninamine => 5'-Methylthioadenosine. S-Adenosylmethioninamine + Putrescine <=> 5'-Methylthioadenosine + Spermidine (R01920, EC 2.5.1.16). Catalysed by spermidine synthase: speE (HPCU_04405).
5'-Methylthioadenosine => 5-Methylthio-D-ribose. 5'-Methylthioadenosine + H2O <=> Adenine + 5-Methylthio-D-ribose (R01401, EC 3.2.2.9). Catalysed by adenosylhomocysteine/aminodeoxyfutalosine nucleosidase: HPCU_00410.
S-Adenosyl-L-homocysteine => S-Ribosyl-L-homocysteine. S-Adenosyl-L-homocysteine + H2O <=> S-Ribosyl-L-homocysteine + Adenine (R00194, EC 3.2.2.9). Catalysed by adenosylhomocysteine/aminodeoxyfutalosine nucleosidase: HPCU_00410.
S-Ribosyl-L-homocysteine => L-Homocysteine. S-Ribosyl-L-homocysteine <=> (S)-4,5-Dihydroxypentane-2,3-dione + L-Homocysteine (R01291, EC 4.4.1.21). Catalysed by S-ribosylhomocysteine lyase: HPCU_00495.
2-Oxobutanoate <=> (S)-2-Aminobutanoate. (S)-2-Aminobutanoate + 2-Oxoglutarate <=> 2-Oxobutanoate + L-Glutamate (R10991, EC 2.6.1.42). Catalysed by branched-chain amino acid aminotransferase: HPCU_07400.
L-Cysteine <=> Pyruvate. L-Cysteine + H2O <=> Hydrogen sulfide + Pyruvate + Ammonia (R00782, EC 4.4.1.13). Catalysed by cysteine-S-conjugate beta-lyase: HPCU_00500.
3-Sulfino-L-alanine => 3-Sulfinylpyruvate. 3-Sulfino-L-alanine + 2-Oxoglutarate <=> 3-Sulfinylpyruvate + L-Glutamate (R02619, EC 2.6.1.1). Catalysed by aspartate aminotransferase: HPCU_03630.
L-Cysteine <=> Mercaptopyruvate. L-Cysteine + 2-Oxoglutarate <=> Mercaptopyruvate + Glutamate (R00896, EC 2.6.1.1). Catalysed by aspartate aminotransferase: HPCU_03630.
L-Cysteate <=> 3-Sulfopyruvate. L-Cysteate + 2-Oxoglutarate <=> 3-Sulfopyruvate + L-Glutamate (R02433, EC 2.6.1.1). Catalysed by aspartate aminotransferase: HPCU_03630.
L-Cystine => Thiocysteine. L-Cystine + H2O <=> Pyruvate + Ammonia + Thiocysteine (R02408, EC 4.4.1.13). Catalysed by cysteine-S-conjugate beta-lyase: HPCU_00500.
L-Serine => Dehydroalanine. L-Serine <=> Dehydroalanine + H2O (R00590, EC 4.3.1.17). Catalysed by L-serine dehydratase: HPCU_00615.
3-Phosphonooxypyruvate <=> 3-Phospho-D-glycerate. 3-Phospho-D-glycerate + NAD+ <=> 3-Phosphonooxypyruvate + NADH + H+ (R01513, EC 1.1.1.95). Catalysed by D-3-phosphoglycerate dehydrogenase / 2-oxoglutarate reductase: HPCU_05355.
O-Phospho-L-serine => L-Cysteine. O-Phospho-L-serine + Hydrogen sulfide <=> L-Cysteine + Orthophosphate (R07274, EC 2.5.1.47). Catalysed by cysteine synthase: HPCU_00505.

## Modules complete in this genome
Cysteine biosynthesis, serine => cysteine (M00021)
